1196174.3 (emmamglass/PATHGENN): Arginine and proline metabolism
Organism: Listeria monocytogenes serotype 4b str. 02-6679
27 reactions and 38 genes.
The model file names no subsystems; reactions are grouped by the subsystem or pathway that their identifiers have in BiGG, VMH, KEGG or MetaCyc, so a group may be only a fragment of its pathway.
The model names genes by KEGG entries, such as ndp:E2C04_14660. These are probably homologs, not this organism's own genes.

- Allophanate + H2O + 3 H+ -> 2 CO2 + 2 NH3 in the cytosol. Urea-1-carboxylate amidohydrolase (EC 3.5.1.54), encoded by ndp:E2C04_14660.
- trans-4-Hydroxy-L-proline + NAD <-> 3-Hydroxy-L-1-pyrroline-5-carboxylate + NADH + 2 H+ in the cytosol. HPROa (EC 1.5.1.2), encoded by lmf:LMOf2365_0408 or fpla:A4U99_07255 or lmf:LMOf2365_1406.
- NADP + trans-4-Hydroxy-L-proline <-> NADPH + 2 H+ + 3-Hydroxy-L-1-pyrroline-5-carboxylate in the cytosol. L-hydroxyproline dehydrogenase (NADP) (EC 1.5.1.2), encoded by lmf:LMOf2365_0408 or fpla:A4U99_07255 or lmf:LMOf2365_1406.
- Putrescine + Acetyl-CoA -> N-Acetylputrescine + CoA + H+ in the cytosol. Acetyl-Coa:Putrescine N-Acetyltransferase (EC 2.3.1.57), encoded by lmf:LMOf2365_2374 or aarg:Aargi30884_21960 or zpr:ZPR_3595 or lmf:LMOf2365_0009 or cbol:CGC65_18015 or fnu:FN1057 or ptq:P700755_000343.
- 4-Guanidinobutanamide + H2O -> 4-Guanidinobutanoate + NH3 in the cytosol. 4-Guanidinobutanamide amidohydrolase (EC 3.5.1.4), encoded by lagg:B0E33_10030 or lmv:Y193_11535 or lmc:Lm4b_02570 or fbt:D770_25305.
- Creatinine + H2O <-> Creatine in the cytosol. Creatinine amidohydrolase (EC 3.5.2.10), encoded by lmp:MUO_13215 or crs:FQB35_12790.
- Creatine + ATP <-> Phosphocreatine + ADP + H+ in the cytosol. ATP:creatine N-phosphotransferase (EC 2.7.3.2), encoded by opr:Ocepr_1794.
- H2O + H+ + Creatinine <-> N-Methylhydantoin + NH3 in the cytosol. Creatinine iminohydrolase (EC 3.5.4.1, 3.5.4.21), encoded by sfa:Sfla_2548.
- N-Methylhydantoin + 2 H2O + ATP -> N-Carbamoylsarcosine + ADP + Phosphate + 2 H+ in the cytosol. N-Methylimidazolidine-2,4-dione amidohydrolase (ATP-hydrolysing) (EC 3.5.2.14), encoded by osg:BST96_03970.
- D-Aspartate + 4-Hydroxy-2-oxoglutarate <-> 4-Hydroxy-L-glutamate + Oxaloacetate in the cytosol. D-Aspartate:2-oxoglutarate aminotransferase (EC 2.6.1.21), encoded by lmf:LMOf2365_1641.
- L-Arginine + H+ <-> CO2 + Agmatine in the cytosol. ARGDC (EC 4.1.1.19), encoded by spor:SporoP33_09465.
- Agmatine + H2O -> N-Carbamoylputrescine + NH3 in the cytosol. AGMATINE-DEIMINASE-RXN (EC 3.5.3.12), encoded by lmf:LMOf2365_0047 or lmf:LMOf2365_0049.
- H2O + L-Arginine -> NH3 + Citrulline in the cytosol. ARGININE-DEIMINASE-RXN (EC 3.5.3.6), encoded by lmog:BN389_00530.
- (2S,4R)-2-amino-4-hydroxypentanedioate + 2-Oxoglutarate <-> (2R)-2-hydroxy-4-oxopentanedioate + L-Glutamate in the cytosol. L-erythro-4-Hydroxyglutamate:2-oxoglutarate aminotransferase (EC 2.6.1.1, 2.6.1.23), encoded by lmf:LMOf2365_1926 or pfu:PF0522.
- N-Acetylornithine + L-Glutamate <-> N-Acetyl-L-glutamate + Ornithine in the cytosol. 2-N-acetyl-L-ornithine:L-glutamate N-acetyltransferase (EC 2.3.1.35), encoded by lmc:Lm4b_01601.
- Ornithine + Carbamoylphosphate -> Citrulline + Phosphate + H+ in the cytosol. Carbamoyl-phosphate:L-ornithine carbamoyltransferase (EC 2.1.3.3), encoded by lmoj:LM220_19770 or kcr:Kcr_0501.
- Ornithine -> L-Proline + NH3 in the cytosol. L-Ornithine Ammonia-Lyase (Cyclizing; L-Proline-Forming) (EC 4.3.1.12), encoded by car:cauri_1343.
- L-Proline -> D-Proline in the cytosol. Proline Racemase (EC 5.1.1.4), encoded by hdi:HDIA_0807.
- NADP + L-Proline <-> 1-Pyrroline-5-carboxylate + NADPH + 2 H+ in the cytosol. 1-pyrroline-5-carboxylate reductase (EC 1.5.1.2), encoded by lmf:LMOf2365_0408 or fpla:A4U99_07255 or lmf:LMOf2365_1406.
- NAD + L-Proline <-> NADH + 2 H+ + 1-Pyrroline-5-carboxylate in the cytosol. 1-pyrroline-5-carboxylate reductase (EC 1.5.1.2), encoded by lmf:LMOf2365_0408 or fpla:A4U99_07255 or lmf:LMOf2365_1406.
- ATP + N-Acetyl-L-glutamate <-> n-acetylglutamyl-phosphate + ADP in the cytosol. ACETYLGLUTKIN-RXN (EC 2.7.2.8), encoded by lmf:LMOf2365_1611.
- NADPH + H+ + n-acetylglutamyl-phosphate <-> 2-Acetamido-5-oxopentanoate + NADP + Phosphate in the cytosol. N-Acetyl-G-Glutamyl-Phosphate Reductase, Irreversible, Mitochondrial (EC 1.2.1.38), encoded by lmf:LMOf2365_1613.
- 2-Oxoglutarate + N-Acetylornithine <-> L-Glutamate + 2-Acetamido-5-oxopentanoate in the cytosol. 2-N-acetyl-L-ornithine:2-oxoglutarate 5-aminotransferase (EC 2.6.1.11), encoded by lmf:LMOf2365_1610.
- Acetyl-CoA + L-Glutamate -> CoA + H+ + N-Acetyl-L-glutamate in the cytosol. Amino-Acid N-Acetyltransferase (EC 2.3.1.1), encoded by lmc:Lm4b_01601.
- ATP + L-Glutamate <-> L-Glutamyl 5-phosphate + ADP in the cytosol. ATP-L-glutamate 5-phosphotransferase (EC 2.7.2.11), encoded by lmf:LMOf2365_1277.
- NADPH + H+ + L-Glutamyl 5-phosphate -> L-Glutamate5-semialdehyde + NADP + Phosphate in the cytosol. Glutamate-5-Semialdehyde Dehydrogenase, Glyoxysome (EC 1.2.1.41), encoded by lmf:LMOf2365_1276.
- gamma-L-Glutamylputrescine + H2O + O2 -> gamma-glutamyl-gamma-butyraldehyde + NH3 + H2O2 in the cytosol. rxn05124 (EC 1.4.3.-, 1.4.3.M3), encoded by bac:BamMC406_5161.